Path2Models BMID000000141567: Tyrosine metabolism
Organism: Burkholderia xenovorans (strain LB400)
37 reactions and 132 genes.
The model assigns no subsystems; reactions are grouped by the KEGG pathway of their KEGG reaction, so a group may be only a fragment of its pathway. Arrows are two-way because the pipeline did not curate directions.

- 2 H(+) + succinate(2-) + NADPH ⇌ 4-oxobutanoate + H2O + NADP(+) in the intracellular. Succinate-semialdehyde:NADP+ oxidoreductase (EC 1.2.1.16, 1.2.1.79), encoded by Bxe_A2060 or Bxe_B0833 or Bxe_B1485 or Bxe_B1976 or Bxe_B2363 or Bxe_B2498 or Bxe_C0300 or Bxe_C0523 or Bxe_C0666 or Bxe_C0768 or MetaCyc_GJII_7715_MONOMER or MetaCyc_GJII_7954_MONOMER or MetaCyc_GJII_8177_MONOMER or MetaCyc_GJII_8320_MONOMER or MetaCyc_GJII_8371_MONOMER or MetaCyc_GJII_5146_MONOMER or MetaCyc_GJII_5281_MONOMER or MetaCyc_GJII_5668_MONOMER or MetaCyc_GJII_6166_MONOMER or MetaCyc_GJII_6818_MONOMER.
- H(+) + H(+) + (3E)-5-oxopent-3-ene-1,2,5-tricarboxylate + NADPH ⇌ 5-Carboxymethyl-2-hydroxymuconic semialdehyde + H2O + NADP(+) in the intracellular. 5-carboxymethyl-2-hydroxymuconic-semialdehyde:NADP+ oxidoreductase (EC 1.1.1.312, 1.2.1.45), encoded by Bxe_B2030.
- H(+) + 5-Carboxymethyl-2-hydroxymuconic semialdehyde ⇌ dioxygen + (3,4-dihydroxyphenyl)acetate in the intracellular. 3,4-Dihydroxyphenylacetate:oxygen 2,3-oxidoreductase (decyclizing) (EC 1.13.11.15), encoded by Bxe_B2031 or MetaCyc_GJII_5613_MONOMER or MetaCyc_GJII_3397_MONOMER.
- H2O + (3,4-dihydroxyphenyl)acetate + NAD(+) ⇌ H(+) + NADH(2-) + dioxygen + 4-hydroxyphenylacetate in the intracellular. 4-hydroxyphenylacetate,NADH:oxygen oxidoreductase (3-hydroxylating) (EC 1.14.14.9), encoded by Bxe_B2309.
- 2 H(+) + NADH(2-) + succinate(2-) ⇌ 4-oxobutanoate + H2O + NAD(+) in the intracellular. Succinate-semialdehyde:NAD+ oxidoreductase (EC 1.2.1.16, 1.2.1.24), encoded by Bxe_A2060 or Bxe_B0833 or Bxe_B1485 or Bxe_B1976 or Bxe_B2363 or Bxe_B2498 or Bxe_C0300 or Bxe_C0523 or Bxe_C0666 or Bxe_C0768.
- 3,4-dihydroxyphenylethyleneglycol + NAD(+) ⇌ H(+) + NADH(2-) + 3,4-dihydroxymandelaldehyde in the intracellular. 3,4-dihydroxyphenylethyleneglycol:NAD+ oxidoreductase (EC 1.1.1.1), encoded by Bxe_A0713 or Bxe_A1730 or Bxe_A1844 or Bxe_A1872 or Bxe_B1066 or Bxe_B2357 or Bxe_B2518 or Bxe_C0527 or Bxe_C1266 or MetaCyc_GJII_7738_MONOMER or MetaCyc_GJII_5354_MONOMER or MetaCyc_GJII_6220_MONOMER or MetaCyc_GJII_6594_MONOMER or MetaCyc_GJII_7345_MONOMER or MetaCyc_GJII_1602_MONOMER or MetaCyc_GJII_2345_MONOMER or MetaCyc_GJII_8181_MONOMER or MetaCyc_GJII_8918_MONOMER or MetaCyc_GJII_9007_MONOMER or MetaCyc_GJII_5126_MONOMER or MetaCyc_GJII_5287_MONOMER or MetaCyc_GJII_6585_MONOMER or MetaCyc_GJII_2661_MONOMER or MetaCyc_GJII_2798_MONOMER or MetaCyc_GJII_3836_MONOMER.
- H(+) + H2O + dioxygen + noradrenaline ⇌ H(+) + NH4(+) + 3,4-dihydroxymandelaldehyde + hydrogen peroxide in the intracellular. 4-[(1R)-2-Amino-1-hydroxyethyl]-1,2-benzenediol:oxygen oxidoreductase(deaminating)(flavin-containing) (EC 1.4.3.4), encoded by Bxe_B1535.
- H2O + R-adrenaline + dioxygen ⇌ 3,4-dihydroxymandelaldehyde + hydrogen peroxide + methylammonium in the intracellular. 4-[(1R)-1-Hydroxy-2-(methylamino)ethyl]-1,2-benzenediol:oxygen oxidoreductase(deaminating)(flavin-containing) (EC 1.4.3.4), encoded by Bxe_B1535.
- H(+) + H(+) + NADH(2-) + 3,4-dihydroxymandelate ⇌ 3,4-dihydroxymandelaldehyde + H2O + NAD(+) in the intracellular. 3,4-Dihydroxymandelaldehyde:NAD+ oxidoreductase (EC 1.2.1.3, 1.2.1.5), encoded by MetaCyc_GJII_8366_MONOMER or MetaCyc_GJII_8816_MONOMER or MetaCyc_GJII_8926_MONOMER or MetaCyc_GJII_9008_MONOMER or MetaCyc_GJII_4919_MONOMER or MetaCyc_GJII_5495_MONOMER or MetaCyc_GJII_6159_MONOMER or MetaCyc_GJII_6233_MONOMER or MetaCyc_GJII_6251_MONOMER or MetaCyc_GJII_6676_MONOMER or MetaCyc_GJII_1072_MONOMER or MetaCyc_GJII_2704_MONOMER or MetaCyc_GJII_4394_MONOMER.
- H2O + (3,4-dihydroxyphenyl)acetate + NAD(+) ⇌ H(+) + NADH(2-) + 3-hydroxyphenylacetate + dioxygen in the intracellular. 3-Hydroxyphenylacetate,NADH:oxygen oxidoreductase (3-hydroxylating) (EC 1.14.14.9), encoded by Bxe_B2309.
- 2 H(+) + NADH(2-) + (3E)-5-oxopent-3-ene-1,2,5-tricarboxylate ⇌ 5-Carboxymethyl-2-hydroxymuconic semialdehyde + H2O + NAD(+) in the intracellular. 5-carboxymethyl-2-hydroxymuconic-semialdehyde:NAD+ oxidoreductase (EC 1.1.1.312, 1.2.1.45, 1.2.1.60), encoded by Bxe_B2030 or MetaCyc_GJII_5614_MONOMER or MetaCyc_GJII_3395_MONOMER.
- 2 H(+) + NADH(2-) + (3,4-dihydroxyphenyl)acetate ⇌ 3,4-dihydroxyphenylacetaldehyde + H2O + NAD(+) in the intracellular. 3,4-Dihydroxyphenylacetaldehyde:NAD+ oxidoreductase (EC 1.2.1.29, 1.2.1.3, 1.2.1.5), encoded by MetaCyc_GJII_8366_MONOMER or MetaCyc_GJII_8816_MONOMER or MetaCyc_GJII_8926_MONOMER or MetaCyc_GJII_9008_MONOMER or MetaCyc_GJII_4919_MONOMER or MetaCyc_GJII_5495_MONOMER or MetaCyc_GJII_6159_MONOMER or MetaCyc_GJII_6233_MONOMER or MetaCyc_GJII_6251_MONOMER or MetaCyc_GJII_6676_MONOMER or MetaCyc_GJII_1072_MONOMER or MetaCyc_GJII_2704_MONOMER or MetaCyc_GJII_4394_MONOMER.
- H2O + dopamine + dioxygen ⇌ 3,4-dihydroxyphenylacetaldehyde + NH4(+) + hydrogen peroxide in the intracellular. 4-(2-Aminoethyl)-1,2-benzenediol:oxygen oxidoreductase(deaminating)(flavin-containing) (EC 1.4.3.21, 1.4.3.4, 1.4.3.6, 1.4.9.2), encoded by Bxe_B1535.
- H2O + dioxygen + L-Normetanephrine ⇌ NH4(+) + 3-methoxy-4-hydroxyphenylglycolaldehyde + hydrogen peroxide in the intracellular. L-Normetanephrine:oxygen oxidoreductase (deaminating) (copper-containing) (EC 1.4.3.4), encoded by Bxe_B1535.
- H(+) + H2O + dioxygen + Metanephrine ⇌ H(+) + 3-methoxy-4-hydroxyphenylglycolaldehyde + hydrogen peroxide + methylammonium in the intracellular. L-Metanephrine:oxygen oxidoreductase (deaminating) (flavin-containing) (EC 1.4.3.4), encoded by Bxe_B1535.
- 2 H(+) + NADH(2-) + vanillylmandelate ⇌ 3-methoxy-4-hydroxyphenylglycolaldehyde + H2O + NAD(+) in the intracellular. 3-Methoxy-4-hydroxyphenylglycolaldehyde:NAD+ oxidoreductase (EC 1.2.1.3, 1.2.1.5), encoded by MetaCyc_GJII_8366_MONOMER or MetaCyc_GJII_8816_MONOMER or MetaCyc_GJII_8926_MONOMER or MetaCyc_GJII_9008_MONOMER or MetaCyc_GJII_4919_MONOMER or MetaCyc_GJII_5495_MONOMER or MetaCyc_GJII_6159_MONOMER or MetaCyc_GJII_6233_MONOMER or MetaCyc_GJII_6251_MONOMER or MetaCyc_GJII_6676_MONOMER or MetaCyc_GJII_1072_MONOMER or MetaCyc_GJII_2704_MONOMER or MetaCyc_GJII_4394_MONOMER.
- H(+) + NADH(2-) + (4-hydroxyphenyl)acetaldehyde ⇌ 2-(4-hydroxyphenyl)ethanol + NAD(+) in the intracellular. 4-Hydroxyphenylethanol:NAD+ oxidoreductase (EC 1.1.1.1, 1.1.1.90), encoded by MetaCyc_GJII_7738_MONOMER or MetaCyc_GJII_5354_MONOMER or MetaCyc_GJII_6220_MONOMER or MetaCyc_GJII_6594_MONOMER or MetaCyc_GJII_7345_MONOMER or MetaCyc_GJII_1602_MONOMER or MetaCyc_GJII_2345_MONOMER or MetaCyc_GJII_8181_MONOMER or MetaCyc_GJII_8918_MONOMER or MetaCyc_GJII_9007_MONOMER or MetaCyc_GJII_5126_MONOMER or MetaCyc_GJII_5287_MONOMER or MetaCyc_GJII_6585_MONOMER or MetaCyc_GJII_2661_MONOMER or MetaCyc_GJII_2798_MONOMER or MetaCyc_GJII_3836_MONOMER.
- H2O + 3-methoxytyramine + dioxygen ⇌ NH4(+) + hydrogen peroxide + (4-hydroxy-3-methoxyphenyl)acetaldehyde in the intracellular. 3-Methoxytyramine:oxygen oxidoreductase (deaminating) (copper-containing) (EC 1.4.3.4), encoded by Bxe_B1535.
- H2O + dioxygen + tyramine ⇌ NH4(+) + hydrogen peroxide + (4-hydroxyphenyl)acetaldehyde in the intracellular. Tyramine:oxygen oxidoreductase(deaminating)(flavin-containing) (EC 1.4.3.21, 1.4.3.22, 1.4.3.4, 1.4.3.6, 1.4.9.2), encoded by Bxe_B1535.
- H(+) + H2O + dioxygen + L-tyrosine zwitterion ⇌ H(+) + NH4(+) + 3-(4-hydroxyphenyl)pyruvate + hydrogen peroxide in the intracellular. L-Tyrosine:oxygen oxidoreductase (deaminating) (EC 1.4.3.2), encoded by Bxe_A0399 or Bxe_A0978 or Bxe_A3154 or Bxe_A4136 or Bxe_B1222.
- CO(2) + homogentisate ⇌ 3-(4-hydroxyphenyl)pyruvate + dioxygen in the intracellular. 4-Hydroxyphenylpyruvate:oxygen oxidoreductase (hydroxylating,decarboxylating) (EC 1.13.11.27), encoded by Bxe_A0286 or Bxe_B0882 or Bxe_B2773 or MetaCyc_GJII_4864_MONOMER or MetaCyc_GJII_6769_MONOMER or MetaCyc_GJII_4280_MONOMER.
- 2-oxoglutarate + L-tyrosine zwitterion ⇌ 3-(4-hydroxyphenyl)pyruvate + L-glutamate in the intracellular. L-tyrosine:2-oxoglutarate aminotransferase (EC 2.6.1.1, 2.6.1.5, 2.6.1.57, 2.6.1.9), encoded by Bxe_A0399 or Bxe_A0978 or Bxe_A4136 or Bxe_A3154 or Bxe_B1222.
- pyruvate + L-tyrosine zwitterion ⇌ 3-(4-hydroxyphenyl)pyruvate + L-alanine zwitterion in the intracellular. L-tyrosine:pyruvate aminotransferase (EC 2.6.1.58), encoded by Bxe_A0399 or Bxe_A0978 or Bxe_A3154 or Bxe_A4136 or Bxe_B1222.
- H(+) + 3-maleylpyruvate ⇌ dioxygen + 2,5-dihydroxybenzoate in the intracellular. Gentisate:oxygen 1,2-oxidoreductase (decyclizing) (EC 1.13.11.4), encoded by Bxe_A2627 or Bxe_A4526 or MetaCyc_GJII_1857_MONOMER or MetaCyc_GJII_1894_MONOMER.
- H(+) + 4-maleylacetoacetate ⇌ homogentisate + dioxygen in the intracellular. Homogentisate:oxygen 1,2-oxidoreductase (decyclizing) (EC 1.13.11.5), encoded by Bxe_A2725 or Bxe_A3900 or Bxe_C0994 or Bxe_C1025 or MetaCyc_GJII_8647_MONOMER or MetaCyc_GJII_8678_MONOMER or MetaCyc_GJII_569_MONOMER or MetaCyc_GJII_1758_MONOMER.
- 4-oxobutanoate + pyruvate ⇌ 4-hydroxy-2-ketopimelate in the intracellular. 4-hydroxy-2-oxo-heptandioate succinate semialdehyde-lyase (pyruvate-forming) (EC 4.1.2.-, 4.1.2.n4), encoded by Bxe_B2034 or MetaCyc_GJII_5610_MONOMER.
- 2-oxohept-3-enedioate + H2O ⇌ 4-hydroxy-2-ketopimelate in the intracellular. R04895 (EC 4.2.1.-), encoded by Bxe_B2033 or MetaCyc_GJII_5611_MONOMER.
- H2O + 2-Oxohept-3-enedioate ⇌ 4-hydroxy-2-ketopimelate in the intracellular. R04131 (EC 4.2.1.-), encoded by Bxe_B2033.
- 3-maleylpyruvate ⇌ 3-fumarylpyruvate in the intracellular. 3-Maleylpyruvate cis-trans-isomerase (EC 5.2.1.2, 5.2.1.4), encoded by Bxe_A4141 or MetaCyc_GJII_1855_MONOMER.
- H2O + 3-fumarylpyruvate ⇌ H(+) + pyruvate + fumarate(2-) in the intracellular. 3-fumarylpyruvate fumarylhydrolase (EC 3.7.1.-, 3.7.1.20, 3.7.1.5), encoded by Bxe_A2628 or Bxe_A4142 or MetaCyc_GJII_1856_MONOMER or MetaCyc_GJII_1893_MONOMER.
- H2O + 4-fumarylacetoacetate(2-) ⇌ H(+) + acetoacetate + fumarate(2-) in the intracellular. 4-fumarylacetoacetate fumarylhydrolase (EC 3.7.1.2), encoded by Bxe_A2724 or Bxe_A3899 or Bxe_A4235 or Bxe_B2528 or Bxe_C0995 or MetaCyc_GJII_8279_MONOMER or MetaCyc_GJII_8305_MONOMER or MetaCyc_GJII_8558_MONOMER or MetaCyc_GJII_8644_MONOMER or MetaCyc_GJII_8707_MONOMER or MetaCyc_GJII_4681_MONOMER or MetaCyc_GJII_232_MONOMER or MetaCyc_GJII_325_MONOMER or MetaCyc_GJII_1104_MONOMER or MetaCyc_GJII_3430_MONOMER or MetaCyc_GJII_8648_MONOMER or MetaCyc_GJII_5116_MONOMER or MetaCyc_GJII_570_MONOMER or MetaCyc_GJII_1759_MONOMER.
- 4-maleylacetoacetate ⇌ 4-fumarylacetoacetate(2-) in the intracellular. 4-Maleylacetoacetate cis-trans-isomerase (EC 5.2.1.2), encoded by Bxe_A2629 or Bxe_A2723 or Bxe_A4524 or MetaCyc_GJII_326_MONOMER or MetaCyc_GJII_1760_MONOMER or MetaCyc_GJII_1892_MONOMER.
- H(+) + CoA + p-Hydroxyphenylacetylglycine ⇌ glycine + 4-Hydroxyphenylacetyl-CoA in the intracellular. R04777 (EC 2.3.1.-), encoded by Bxe_A0826 or Bxe_A1057 or Bxe_B1353 or Bxe_C1379.
- (3E)-5-oxopent-3-ene-1,2,5-tricarboxylate ⇌ 5-Carboxy-2-oxohept-3-enedioate in the intracellular. 5-Carboxymethyl-2-hydroxymuconate delta2,delta4-2-oxo,delta3-isomerase (EC 5.3.3.10), encoded by Bxe_B2032.
- H(+) + 5-Carboxy-2-oxohept-3-enedioate ⇌ CO(2) + 2-oxohept-3-enedioate in the intracellular. 5-oxopent-3-ene-1,2,5-tricarboxylate carboxy-lyase (EC 4.1.1.68), encoded by Bxe_B2028 or Bxe_B2029.
- 2-oxohept-3-enedioate ⇌ 2-Oxohept-3-enedioate in the intracellular. R04134 (EC 5.3.3.-), encoded by Bxe_B2028 or Bxe_B2029.
- H(+) + S-adenosyl-L-homocysteine + Hordenine ⇌ S-adenosyl-L-methionine + N-methyltyraminium in the intracellular. R03943 (EC 2.1.1.-), encoded by Bxe_A4139.

Genes: Bxe_A0286, Bxe_B0882, Bxe_B2773, MetaCyc_GJII_4864_MONOMER, MetaCyc_GJII_6769_MONOMER, MetaCyc_GJII_4280_MONOMER, Bxe_A2060, Bxe_B0833, Bxe_B1485, Bxe_B1976, Bxe_B2363, Bxe_B2498, Bxe_C0300, Bxe_C0523, Bxe_C0666, Bxe_C0768, MetaCyc_GJII_7715_MONOMER, MetaCyc_GJII_7954_MONOMER, MetaCyc_GJII_8177_MONOMER, MetaCyc_GJII_8320_MONOMER, MetaCyc_GJII_8371_MONOMER, MetaCyc_GJII_5146_MONOMER, MetaCyc_GJII_5281_MONOMER, MetaCyc_GJII_5668_MONOMER, MetaCyc_GJII_6166_MONOMER, MetaCyc_GJII_6818_MONOMER, Bxe_B1535, Bxe_A0713, Bxe_A1730, Bxe_A1844, Bxe_A1872, Bxe_B1066, Bxe_B2357, Bxe_B2518, Bxe_C0527, Bxe_C1266, MetaCyc_GJII_7738_MONOMER, MetaCyc_GJII_5354_MONOMER, MetaCyc_GJII_6220_MONOMER, MetaCyc_GJII_6594_MONOMER, MetaCyc_GJII_7345_MONOMER, MetaCyc_GJII_1602_MONOMER, MetaCyc_GJII_2345_MONOMER, MetaCyc_GJII_8181_MONOMER, MetaCyc_GJII_8918_MONOMER, MetaCyc_GJII_9007_MONOMER, MetaCyc_GJII_5126_MONOMER, MetaCyc_GJII_5287_MONOMER, MetaCyc_GJII_6585_MONOMER, MetaCyc_GJII_2661_MONOMER, MetaCyc_GJII_2798_MONOMER, MetaCyc_GJII_3836_MONOMER, Bxe_A4141, MetaCyc_GJII_1855_MONOMER, Bxe_A2627, Bxe_A4526, MetaCyc_GJII_1857_MONOMER, MetaCyc_GJII_1894_MONOMER, Bxe_A2629, Bxe_A2723, Bxe_A4524, MetaCyc_GJII_326_MONOMER, MetaCyc_GJII_1760_MONOMER, MetaCyc_GJII_1892_MONOMER, Bxe_A2725, Bxe_A3900, Bxe_C0994, Bxe_C1025, MetaCyc_GJII_8647_MONOMER, MetaCyc_GJII_8678_MONOMER, MetaCyc_GJII_569_MONOMER, MetaCyc_GJII_1758_MONOMER, Bxe_B2031, MetaCyc_GJII_5613_MONOMER, MetaCyc_GJII_3397_MONOMER, Bxe_B2309, Bxe_A0826, Bxe_A1057, Bxe_B1353, Bxe_C1379, Bxe_B2032, Bxe_B2028, Bxe_B2029, Bxe_B2033, MetaCyc_GJII_5611_MONOMER, Bxe_B2034, MetaCyc_GJII_5610_MONOMER, Bxe_B2030, MetaCyc_GJII_5614_MONOMER, MetaCyc_GJII_3395_MONOMER, Bxe_A0399, Bxe_A0978, Bxe_A4136, Bxe_A3154, Bxe_B1222, Bxe_A4139, Bxe_A2724, Bxe_A3899, Bxe_A4235, Bxe_B2528, Bxe_C0995, MetaCyc_GJII_8279_MONOMER, MetaCyc_GJII_8305_MONOMER, MetaCyc_GJII_8558_MONOMER, MetaCyc_GJII_8644_MONOMER, MetaCyc_GJII_8707_MONOMER, MetaCyc_GJII_4681_MONOMER, MetaCyc_GJII_232_MONOMER, MetaCyc_GJII_325_MONOMER, MetaCyc_GJII_1104_MONOMER, MetaCyc_GJII_3430_MONOMER, MetaCyc_GJII_8648_MONOMER, MetaCyc_GJII_5116_MONOMER, MetaCyc_GJII_570_MONOMER, MetaCyc_GJII_1759_MONOMER, Bxe_A2628, Bxe_A4142, MetaCyc_GJII_1856_MONOMER, MetaCyc_GJII_1893_MONOMER, MetaCyc_GJII_8366_MONOMER, MetaCyc_GJII_8816_MONOMER, MetaCyc_GJII_8926_MONOMER, MetaCyc_GJII_9008_MONOMER, MetaCyc_GJII_4919_MONOMER, MetaCyc_GJII_5495_MONOMER, MetaCyc_GJII_6159_MONOMER, MetaCyc_GJII_6233_MONOMER, MetaCyc_GJII_6251_MONOMER, MetaCyc_GJII_6676_MONOMER, MetaCyc_GJII_1072_MONOMER, MetaCyc_GJII_2704_MONOMER, MetaCyc_GJII_4394_MONOMER